Fructose and mannose metabolism in Clostridioides difficile CIP 107932
Subsystem of AGORA2 Clostridioides difficile CIP 107932, a genome-scale metabolic model of Clostridioides difficile CIP 107932, version 2.01. It holds 15 reactions and 30 genes.

1. ATP:D-allose 6-phosphotransferase (A6PT)
   D-Allose + ATP <-> ADP + D-Allose 6-phosphate + H+  (cytosol)
   Genes: WP_009889474.1

2. ATP:erythritol 4-phosphotransferase (ETLPT)
   ATP + Erythritol <-> ADP + D-Erythritol 4-phosphate  (cytosol)
   Genes: EAA_RS0203800 or EAA_RS0206650 or WP_009892769.1 or glpK [WP_009893012.1]

3. D-Fructose 1-Phosphate D-Glyceraldehyde-3-Phosphate-Lyase (FBA2), EC 4.1.2.13
   D-Fructose 1-phosphate <-> Dihydroxyacetone phosphate + D-Glyceraldehyde  (cytosol)
   Genes: EAA_RS0202160 or EAA_RS0215565
   Rhea 30854; KEGG R02568; MetaNetX MNXR99460

4. Fructose-2, 6-Bisphosphate 2-Phosphatase (FBP26), EC 3.1.3.46
   beta-D-fructofuranose 2,6-bisphosphate(4-) + H2O -> D-Fructose 6-phosphate + phosphate  (cytosol)
   Genes: EAA_RS0212705
   KEGG R02731; MetaNetX MNXR99466

5. mannitol-1-phosphate 5-dehydrogenase (M1PD), EC 1.1.1.17
   D-Mannitol 1-phosphate + NAD+ <-> D-Fructose 6-phosphate + H+ + NADH  (cytosol)
   Genes: (EAA_RS0211625 or WP_009893584.1) or (EAA_RS0211625 or WP_009893584.1)
   MetaNetX MNXR83262

6. Mannose-6-Phosphate Isomerase (MAN6PI), EC 5.3.1.8
   D-Mannose 6-phosphate <-> D-Fructose 6-phosphate  (cytosol)
   Genes: EAA_RS0212495 or WP_009904449.1
   KEGG R01819; MetaNetX MNXR101382

7. sorbitol-6-phosphate dehydrogenase (SBTPD), EC 1.1.1.140
   NAD+ + D-Sorbitol 6-phosphate <-> D-Fructose 6-phosphate + H+ + NADH  (cytosol)
   Genes: EAA_RS0212085 or EAA_RS0212085
   MetaNetX MNXR84172

8. Fucokinase (FK), EC 2.7.1.52
   ATP + L-fucose -> ADP + L-Fucose 1-phosphate + H+  (cytosol)
   Genes: WP_009890461.1 or KNZ77_RS15205 [WP_009891391.1] or WP_009892007.1 or EAA_RS0211365
   MetaNetX MNXR99595

9. mannose-1-phosphate guanylyltransferase (MAN1PT), EC 2.7.7.13
   GTP + H+ + D-Mannose 1-phosphate -> GDP-alpha-D-mannose(2-) + Diphosphate  (cytosol)
   Genes: WP_009893726.1 or WP_009893726.1
   Rhea 15232; KEGG R00885; MetaNetX MNXR101375

10. Mannose-1-Phosphate Guanylyltransferase (GDP) (MAN1PT2), EC 2.7.7.22
   GDP + H+ + D-Mannose 1-phosphate -> GDP-alpha-D-mannose(2-) + phosphate  (cytosol)
   Genes: EAA_RS0213940 or EAA_RS0213940
   Rhea 12908; KEGG R00883; MetaNetX MNXR101376

11. Phosphomannomutase (PMANM), EC 5.4.2.8
   D-Mannose 1-phosphate <-> D-Mannose 6-phosphate  (cytosol)
   Genes: EAA_RS0208060 or EAA_RS0213945
   Rhea 11143; KEGG R01818; MetaNetX MNXR101729

12. D-Sorbitol Dehydrogenase (D-Fructose Producing) (SBTD_D2), EC 1.1.1.14, 1.1.1.15
   NAD+ + D-glucitol -> D-Fructose + H+ + NADH  (cytosol)
   Genes: WP_009893579.1
   KEGG R00875; MetaNetX MNXR104283

13. Hexokinase (D-Fructose:ATP) (HEX7), EC 2.7.1.1, 2.7.1.4
   ATP + D-Fructose -> ADP + D-Fructose 6-phosphate + H+  (cytosol)
   Genes: EAA_RS0209240 or WP_009889767.1
   KEGG R00867; MetaNetX MNXR100614

14. xylose isomerase (XYLI2), EC 5.3.1.5
   D-glucose <-> D-Fructose  (cytosol)
   Genes: (WP_009891378.1 or EAA_RS0215115) or (WP_003435635.1 or EAA_RS0216520)
   MetaNetX MNXR93649

15. salicylaldehyde:NAD+ oxidoreductase (SCALDOR)
   H2O + NAD+ + Salicylaldehyde <-> 2 H+ + NADH + Salicylic acid, o-Hydroxybenzoic acid  (cytosol)
   Genes: KNZ77_RS16025 [WP_003422061.1] or EAA_RS0216195

Genes: WP_009889474.1, EAA_RS0203800, EAA_RS0206650, WP_009892769.1, glpK, EAA_RS0202160, EAA_RS0215565, EAA_RS0212705, WP_009890461.1, KNZ77_RS15205, WP_009892007.1, EAA_RS0211365, EAA_RS0209240, WP_009889767.1, EAA_RS0211625, WP_009893584.1, WP_009893726.1, EAA_RS0213940, EAA_RS0212495, WP_009904449.1, EAA_RS0208060, EAA_RS0213945, WP_009893579.1, EAA_RS0212085, KNZ77_RS16025, EAA_RS0216195, WP_009891378.1, EAA_RS0215115, WP_003435635.1, EAA_RS0216520